Biosynthesis of secondary metabolites - Bifidobacterium fermentum (part 2 of 2)
KEGG pathway bfk01110
Organism: Bifidobacterium fermentum (Prokaryotes > Bacteria > Actinomycetota > Bifidobacterium)
The steps and any description are KEGG's general ones. This genome's genes are matched to them by orthology.

## Further reactions
- Dimethylallyl diphosphate <=> tRNA containing 6-isopentenyladenosine. Dimethylallyl diphosphate + tRNA adenine <=> Diphosphate + tRNA containing 6-isopentenyladenosine (R01122, EC 2.5.1.75). Catalysed by tRNA dimethylallyltransferase: miaA (QN062_01170).
- Menaquinone <=> Menaquinol. Menaquinone + H+ + NADH <=> Menaquinol + NAD+ (R02964, EC 1.6.5.2). Catalysed by NAD(P)H dehydrogenase (quinone): QN062_06345, QN062_07635.
- Phylloquinol <=> Phylloquinone. Phylloquinone + NADH + H+ <=> Phylloquinol + NAD+ (R03816, EC 1.6.5.2). Catalysed by NAD(P)H dehydrogenase (quinone): QN062_06345, QN062_07635.
- Diacetyl <=> (S)-Acetoin. Diacetyl + NADH + H+ <=> (S)-Acetoin + NAD+ (R09078, EC 1.1.1.304). Catalysed by meso-butanediol dehydrogenase / (S,S)-butanediol dehydrogenase / diacetyl reductase: QN062_09145; meso-butanediol dehydrogenase / (S,S)-butanediol dehydrogenase / diacetyl reductase: QN062_00680.
- 2-Oxoglutarate <=> Succinyl-CoA. 2-Oxoglutarate + CoA + NAD+ <=> Succinyl-CoA + CO2 + NADH + H+ (R08549, EC 1.2.1.105). Catalysed by dihydrolipoyl dehydrogenase: lpdA.
- L-Glutamate <=> 2-Oxoglutarate. 2 L-Glutamate + NADP+ <=> L-Glutamine + 2-Oxoglutarate + NADPH + H+ (R00114, EC 1.4.1.13). Catalysed by glutamate synthase (NADPH) large chain: gltB (QN062_00340); glutamate synthase (NADPH) small chain: QN062_00345.
- L-Glutamate <=> L-Glutamyl 5-phosphate. ATP + L-Glutamate <=> ADP + L-Glutamyl 5-phosphate (R00239, EC 2.7.2.11). Catalysed by glutamate 5-kinase: proB (QN062_04295).
- L-Glutamate <=> N-Acetyl-L-glutamate. Acetyl-CoA + L-Glutamate <=> CoA + N-Acetyl-L-glutamate (R00259, EC 2.3.1.1). Catalysed by glutamate N-acetyltransferase / amino-acid N-acetyltransferase: argJ (QN062_02725).
- N-Acetyl-L-glutamate <=> N-Acetyl-L-glutamate 5-phosphate. ATP + N-Acetyl-L-glutamate <=> ADP + N-Acetyl-L-glutamate 5-phosphate (R02649, EC 2.7.2.8). Catalysed by acetylglutamate kinase: argB (QN062_02720).
- 3-Phospho-D-glycerate <=> 3-Phospho-D-glyceroyl phosphate. ATP + 3-Phospho-D-glycerate <=> ADP + 3-Phospho-D-glyceroyl phosphate (R01512, EC 2.7.2.3). Catalysed by phosphoglycerate kinase: QN062_00495.
- 3-Phospho-D-glycerate <=> 3-Phosphonooxypyruvate. 3-Phospho-D-glycerate + NAD+ <=> 3-Phosphonooxypyruvate + NADH + H+ (R01513, EC 1.1.1.95). Catalysed by D-3-phosphoglycerate dehydrogenase / 2-oxoglutarate reductase: serA (QN062_00250).
- L-Serine <=> Pyruvate. L-Serine <=> Pyruvate + Ammonia (R00220, EC 4.3.1.17, 4.3.1.19). Catalysed by L-serine dehydratase: QN062_07255; threonine dehydratase: ilvA (QN062_05855).
- L-Serine <=> O-Phospho-L-serine. O-Phospho-L-serine + H2O <=> L-Serine + Orthophosphate (R00582, EC 3.1.3.3). Catalysed by phosphoserine phosphatase: serB (QN062_03070).
- O-Phospho-L-serine <=> 3-Phosphonooxypyruvate. O-Phospho-L-serine + 2-Oxoglutarate <=> 3-Phosphonooxypyruvate + L-Glutamate (R04173, EC 2.6.1.52). Catalysed by phosphoserine aminotransferase: serC (QN062_08510).
- L-Serine <=> L-Cysteine. L-Serine + Hydrogen sulfide <=> L-Cysteine + H2O (R00891, EC 4.2.1.22). Catalysed by cystathionine beta-synthase: QN062_09610.
- L-Serine <=> L-Cystathionine. L-Serine + L-Homocysteine <=> L-Cystathionine + H2O (R01290, EC 4.2.1.22). Catalysed by cystathionine beta-synthase: QN062_09610.
- L-Cystathionine <=> L-Homocysteine. L-Cystathionine + H2O <=> L-Homocysteine + Ammonia + Pyruvate (R01286, EC 4.4.1.13). Catalysed by cysteine-S-conjugate beta-lyase: QN062_05965; cysteine-S-conjugate beta-lyase: QN062_00955, QN062_02065, QN062_04660.
- 2-(2'-Methylthio)ethylmalic acid <=> 3-(2'-Methylthio)ethylmalic acid (R08620, EC 4.2.1.170). Catalysed by 3-isopropylmalate/(R)-2-methylmalate dehydratase large subunit: leuC.
- 2-Oxo-5-methylthiopentanoic acid <=> Homomethionine. 2-Oxo-5-methylthiopentanoic acid + L-Amino acid <=> Homomethionine + 2-Oxo acid (R08622, EC 2.6.1.-). Catalysed by branched-chain amino acid aminotransferase: QN062_02280.
- L-Homocysteine <=> L-Methionine. 5-Methyltetrahydropteroyltri-L-glutamate + L-Homocysteine <=> Tetrahydropteroyltri-L-glutamate + L-Methionine (R04405, EC 2.1.1.14). Catalysed by 5-methyltetrahydropteroyltriglutamate--homocysteine methyltransferase: metE (QN062_00375).
- D-Glycerate <=> 2-Phospho-D-glycerate. D-Glycerate + ATP <=> 2-Phospho-D-glycerate + ADP (R08572, EC 2.7.1.165). Catalysed by glycerate 2-kinase: QN062_09270.
- 2-Phospho-D-glycerate <=> Phosphoenolpyruvate. 2-Phospho-D-glycerate <=> Phosphoenolpyruvate + H2O (R00658, EC 4.2.1.11). Catalysed by enolase 1/2/3: eno (QN062_01410), eno (QN062_06940).
- 2-Phospho-D-glycerate <=> 3-Phospho-D-glycerate (R01518, EC 5.4.2.11). Catalysed by 2,3-bisphosphoglycerate-dependent phosphoglycerate mutase: QN062_00450, QN062_08485.
- Ammonia <=> L-Glutamine. L-Glutamine + H2O <=> L-Glutamate + Ammonia (R00256, EC 6.3.5.5). Catalysed by carbamoyl-phosphate synthase large subunit: carB; carbamoyl-phosphate synthase small subunit: carA.
- L-Proline <=> (S)-1-Pyrroline-5-carboxylate. L-Proline + NAD+ <=> (S)-1-Pyrroline-5-carboxylate + NADH + H+ (R01248, EC 1.5.1.2). Catalysed by pyrroline-5-carboxylate reductase: proC (QN062_01995).
- L-Proline <=> (S)-1-Pyrroline-5-carboxylate. L-Proline + NADP+ <=> (S)-1-Pyrroline-5-carboxylate + NADPH + H+ (R01251, EC 1.5.1.2). Catalysed by pyrroline-5-carboxylate reductase: proC.
- Links sn-Glycerol 3-phosphate and Glycerol. sn-Glycerol 3-phosphate + H2O <=> Glycerol + Orthophosphate (R00841, EC 3.1.3.21). Catalysed by glycerol-1-phosphatase: QN062_02680.
- Phosphatidate <=> CDP-diacylglycerol. CTP + Phosphatidate <=> Diphosphate + CDP-diacylglycerol (R01799, EC 2.7.7.41). Catalysed by phosphatidate cytidylyltransferase: QN062_01725.
- Phosphatidate <=> 1-Acyl-sn-glycerol 3-phosphate. Phosphatidate + CoA <=> 1-Acyl-sn-glycerol 3-phosphate + Acyl-CoA (R02241, EC 2.3.1.51). Catalysed by 1-acyl-sn-glycerol-3-phosphate acyltransferase: QN062_01290.
- L-Glutamate 5-semialdehyde <=> L-Glutamyl 5-phosphate. L-Glutamate 5-semialdehyde + Orthophosphate + NADP+ <=> L-Glutamyl 5-phosphate + NADPH + H+ (R03313, EC 1.2.1.41). Catalysed by glutamate-5-semialdehyde dehydrogenase: QN062_00570.
- N-Acetyl-L-glutamate 5-semialdehyde <=> N-Acetyl-L-glutamate 5-phosphate. N-Acetyl-L-glutamate 5-semialdehyde + Orthophosphate + NADP+ <=> N-Acetyl-L-glutamate 5-phosphate + NADPH + H+ (R03443, EC 1.2.1.38). Catalysed by N-acetyl-gamma-glutamyl-phosphate reductase: argC (QN062_02730).
- sn-Glycerol 3-phosphate <=> Glycerone phosphate. sn-Glycerol 3-phosphate + NAD+ <=> Glycerone phosphate + NADH + H+ (R00842, EC 1.1.1.94). Catalysed by glycerol-3-phosphate dehydrogenase (NAD(P)+): QN062_05115.
- sn-Glycerol 3-phosphate <=> Glycerone phosphate. sn-Glycerol 3-phosphate + NADP+ <=> Glycerone phosphate + NADPH + H+ (R00844, EC 1.1.1.94). Catalysed by glycerol-3-phosphate dehydrogenase (NAD(P)+): QN062_05115.
- D-Ribulose 5-phosphate <=> D-Xylulose 5-phosphate (R01529, EC 5.1.3.1). Catalysed by ribulose-phosphate 3-epimerase: rpe (QN062_01690).
- D-Fructose 1,6-bisphosphate <=> Glycerone phosphate + D-Glyceraldehyde 3-phosphate (R01068, EC 4.1.2.13). Catalysed by fructose-bisphosphate aldolase, class II: fbaA (QN062_07050).
- D-Glyceraldehyde 3-phosphate <=> Glycerone phosphate (R01015, EC 5.3.1.1). Catalysed by triosephosphate isomerase (TIM): tpiA (QN062_00500).
- D-Glyceraldehyde 3-phosphate <=> 3-Phospho-D-glyceroyl phosphate. D-Glyceraldehyde 3-phosphate + Orthophosphate + NAD+ <=> 3-Phospho-D-glyceroyl phosphate + NADH + H+ (R01061, EC 1.2.1.12). Catalysed by glyceraldehyde 3-phosphate dehydrogenase (phosphorylating): gap (QN062_00985).
- D-Glyceraldehyde 3-phosphate + D-Fructose 6-phosphate <=> D-Erythrose 4-phosphate + D-Xylulose 5-phosphate. D-Fructose 6-phosphate + D-Glyceraldehyde 3-phosphate <=> D-Erythrose 4-phosphate + D-Xylulose 5-phosphate (R01067, EC 2.2.1.1). Catalysed by transketolase: tkt (QN062_00520).
- D-Glyceraldehyde 3-phosphate + Sedoheptulose 7-phosphate <=> D-Xylulose 5-phosphate + D-Ribose 5-phosphate. Sedoheptulose 7-phosphate + D-Glyceraldehyde 3-phosphate <=> D-Ribose 5-phosphate + D-Xylulose 5-phosphate (R01641, EC 2.2.1.1). Catalysed by transketolase: tkt.
- D-Ribose 5-phosphate <=> 5-Phospho-alpha-D-ribose 1-diphosphate. ATP + D-Ribose 5-phosphate <=> AMP + 5-Phospho-alpha-D-ribose 1-diphosphate (R01049, EC 2.7.6.1). Catalysed by ribose-phosphate pyrophosphokinase: QN062_00585.
- D-Ribose 5-phosphate <=> D-Ribulose 5-phosphate (R01056, EC 5.3.1.6). Catalysed by ribose 5-phosphate isomerase A: rpiA (QN062_08410).
- D-Glyceraldehyde 3-phosphate + Sedoheptulose 7-phosphate <=> D-Erythrose 4-phosphate + D-Fructose 6-phosphate. Sedoheptulose 7-phosphate + D-Glyceraldehyde 3-phosphate <=> D-Erythrose 4-phosphate + D-Fructose 6-phosphate (R08575, EC 2.2.1.2). Catalysed by transaldolase: tal (QN062_00515).
- L-2-Aminoadipate <=> 2-Oxoadipate. L-2-Aminoadipate + 2-Oxoglutarate <=> 2-Oxoadipate + L-Glutamate (R01939, EC 2.6.1.39). Catalysed by 2-aminoadipate transaminase: QN062_06445.
- 2-Oxoadipate <=> Glutaryl-CoA. 2-Oxoadipate + CoA + NAD+ <=> Glutaryl-CoA + CO2 + NADH + H+ (R01933, EC 1.2.1.-). Catalysed by dihydrolipoyl dehydrogenase: lpdA.
- Indole <=> L-Tryptophan. L-Serine + Indole <=> L-Tryptophan + H2O (R00674, EC 4.2.1.20). Catalysed by tryptophan synthase alpha chain: trpA; tryptophan synthase beta chain: trpB.
- Propanoyl-CoA <=> (S)-Methylmalonyl-CoA. ATP + Propanoyl-CoA + HCO3- <=> ADP + Orthophosphate + (S)-Methylmalonyl-CoA (R01859, EC 6.4.1.3). Catalysed by propionyl-CoA carboxylase beta subunit: QN062_04225; acetyl-CoA/propionyl-CoA/long-chain acyl-CoA carboxylase, biotin carboxylase, biotin carboxyl carrier protein: QN062_04230.
- Prephenate <=> 3-(4-Hydroxyphenyl)pyruvate. Prephenate + NAD+ <=> 3-(4-Hydroxyphenyl)pyruvate + CO2 + NADH + H+ (R01728, EC 1.3.1.12). Catalysed by prephenate dehydrogenase: QN062_01060.
- Isocitrate <=> Oxalosuccinate. Isocitrate + NADP+ <=> Oxalosuccinate + NADPH + H+ (R01899, EC 1.1.1.42). Catalysed by isocitrate dehydrogenase: QN062_01770.
- Oxalosuccinate <=> 2-Oxoglutarate. Oxalosuccinate <=> 2-Oxoglutarate + CO2 (R00268, EC 1.1.1.42). Catalysed by isocitrate dehydrogenase: QN062_01770.
- D-Glucose 1-phosphate <=> alpha-D-Glucose 6-phosphate (R00959, EC 5.4.2.2). Catalysed by phosphoglucomutase: pgm (QN062_08420).
- alpha-D-Glucose 6-phosphate <=> beta-D-Glucose 6-phosphate (R02739, EC 5.3.1.9). Catalysed by glucose-6-phosphate isomerase: pgi (QN062_08055).
- beta-D-Glucose 6-phosphate <=> D-Glucono-1,5-lactone 6-phosphate. beta-D-Glucose 6-phosphate + NADP+ <=> D-Glucono-1,5-lactone 6-phosphate + NADPH + H+ (R02736, EC 1.1.1.363, 1.1.1.49). Catalysed by glucose-6-phosphate 1-dehydrogenase: zwf (QN062_05475).
- D-Glucono-1,5-lactone 6-phosphate <=> 6-Phospho-D-gluconate. D-Glucono-1,5-lactone 6-phosphate + H2O <=> 6-Phospho-D-gluconate (R02035, EC 3.1.1.31). Catalysed by 6-phosphogluconolactonase: pgl (QN062_05485).
- 6-Phospho-D-gluconate <=> D-Ribulose 5-phosphate. 6-Phospho-D-gluconate + NADP+ <=> D-Ribulose 5-phosphate + CO2 + NADPH + H+ (R01528, EC 1.1.1.44). Catalysed by 6-phosphogluconate dehydrogenase: gndA (QN062_05490), gnd (QN062_08620), gndA (QN062_09690).
- 6-Phospho-D-gluconate <=> D-Ribulose 5-phosphate. 6-Phospho-D-gluconate + NAD+ <=> D-Ribulose 5-phosphate + CO2 + NADH + H+ (R10221, EC 1.1.1.343). Catalysed by 6-phosphogluconate dehydrogenase: gndA, gnd.
- beta-D-Glucose 6-phosphate <=> D-Glucono-1,5-lactone 6-phosphate. beta-D-Glucose 6-phosphate + NAD+ <=> D-Glucono-1,5-lactone 6-phosphate + NADH + H+ (R10907, EC 1.1.1.363). Catalysed by glucose-6-phosphate 1-dehydrogenase: zwf.
- alpha-D-Glucose 6-phosphate <=> beta-D-Fructose 6-phosphate (R02740, EC 5.3.1.9). Catalysed by glucose-6-phosphate isomerase: pgi.
- alpha-D-Glucose 6-phosphate <=> D-Fructose 6-phosphate (R13199, EC 5.3.1.9). Catalysed by glucose-6-phosphate isomerase: pgi.
- D-Glucose 1-phosphate <=> D-Glucose 6-phosphate (R08639, EC 5.4.2.2). Catalysed by phosphoglucomutase: pgm.
- D-Glucose 6-phosphate <=> D-Glucose. ATP + D-Glucose <=> ADP + D-Glucose 6-phosphate (R00299, EC 2.7.1.2). Catalysed by glucokinase: QN062_00780, QN062_05050, QN062_09505.
- D-Gluconic acid <=> 6-Phospho-D-gluconate. ATP + D-Gluconic acid <=> ADP + 6-Phospho-D-gluconate (R01737, EC 2.7.1.12). Catalysed by gluconokinase: QN062_08630, QN062_09720.
- D-Glucose 6-phosphate <=> D-Fructose 6-phosphate (R00771, EC 5.3.1.9). Catalysed by glucose-6-phosphate isomerase: pgi.
- D-Glucose 6-phosphate <=> 1D-myo-Inositol 3-phosphate (R07324, EC 5.5.1.4). Catalysed by myo-inositol-1-phosphate synthase: QN062_07715.
- 1D-myo-Inositol 3-phosphate <=> myo-Inositol. 1D-myo-Inositol 3-phosphate + H2O <=> myo-Inositol + Orthophosphate (R01187, EC 3.1.3.25). Catalysed by myo-inositol-1(or 4)-monophosphatase: QN062_03050.
- Starch <=> D-Glucose 1-phosphate. Starch + Orthophosphate <=> Amylose + D-Glucose 1-phosphate (R02111, EC 2.4.1.1). Catalysed by glycogen phosphorylase: QN062_06650; 4-alpha-glucanotransferase: malQ (QN062_03700).
- L-Homoserine <=> O-Succinyl-L-homoserine. Succinyl-CoA + L-Homoserine <=> CoA + O-Succinyl-L-homoserine (R01777, EC 2.3.1.46). Catalysed by homoserine O-succinyltransferase/O-acetyltransferase: metA (QN062_04450).
- O-Succinyl-L-homoserine <=> Succinate + L-Cystathionine. O-Succinyl-L-homoserine + L-Cysteine <=> L-Cystathionine + Succinate (R03260, EC 2.5.1.48). Catalysed by cystathionine gamma-synthase: QN062_09615.
- Succinate <=> Succinyl-CoA. ATP + Succinate + CoA <=> ADP + Orthophosphate + Succinyl-CoA (R00405, EC 6.2.1.5). Catalysed by succinyl-CoA synthetase alpha subunit: sucD (QN062_02555); succinyl-CoA synthetase beta subunit: sucC (QN062_02560).
- L-Threonine <=> 2-Oxobutanoate. L-Threonine <=> 2-Oxobutanoate + Ammonia (R00996, EC 4.3.1.19). Catalysed by threonine dehydratase: ilvA.
- Aminofructose 6-phosphate <=> Iminoerythrose 4-phosphate. Aminofructose 6-phosphate + D-Ribose 5-phosphate <=> Iminoerythrose 4-phosphate + Sedoheptulose 7-phosphate (R06590, EC 2.2.1.1). Catalysed by transketolase: tkt.
- AMP <=> ADP. ATP + AMP <=> 2 ADP (R00127, EC 2.7.4.3). Catalysed by adenylate kinase: QN062_08290.
- IMP <=> 1-(5'-Phosphoribosyl)-5-formamido-4-imidazolecarboxamide. IMP + H2O <=> 1-(5'-Phosphoribosyl)-5-formamido-4-imidazolecarboxamide (R01127, EC 3.5.4.10). Catalysed by phosphoribosylaminoimidazolecarboxamide formyltransferase / IMP cyclohydrolase: purH (QN062_02545).
- IMP <=> Xanthosine 5'-phosphate. IMP + NAD+ + H2O <=> Xanthosine 5'-phosphate + NADH + H+ (R01130, EC 1.1.1.205). Catalysed by IMP dehydrogenase: QN062_01765, guaB (QN062_09360).
- Xanthosine 5'-phosphate <=> Xanthine. Xanthosine 5'-phosphate + Diphosphate <=> Xanthine + 5-Phospho-alpha-D-ribose 1-diphosphate (R02142, EC 2.4.2.8). Catalysed by hypoxanthine phosphoribosyltransferase: hpt (QN062_09240).
- Xanthosine 5'-phosphate <=> Xanthosine. Xanthosine 5'-phosphate + H2O <=> Xanthosine + Orthophosphate (R02719, EC 3.1.3.5). Catalysed by 5'-nucleotidase: QN062_00595.
- L-Asparagine <=> L-Aspartate. L-Asparagine + H2O <=> L-Aspartate + Ammonia (R00485, EC 3.5.1.1). Catalysed by L-asparaginase: QN062_06800.
- (S)-Lactate <=> Pyruvate. (S)-Lactate + NAD+ <=> Pyruvate + NADH + H+ (R00703, EC 1.1.1.27). Catalysed by L-lactate dehydrogenase: QN062_00050, QN062_00225.
- Ethanol <=> Acetaldehyde. Ethanol + NAD+ <=> Acetaldehyde + NADH + H+ (R00754, EC 1.1.1.1). Catalysed by acetaldehyde dehydrogenase / alcohol dehydrogenase: adhE (QN062_03685).
- 5-Phosphoribosylamine <=> 5-Phospho-alpha-D-ribose 1-diphosphate. 5-Phosphoribosylamine + Diphosphate + L-Glutamate <=> L-Glutamine + 5-Phospho-alpha-D-ribose 1-diphosphate + H2O (R01072, EC 2.4.2.14). Catalysed by amidophosphoribosyltransferase: purF (QN062_09795).
- L-Leucine <=> 4-Methyl-2-oxopentanoate. L-Leucine + 2-Oxoglutarate <=> 4-Methyl-2-oxopentanoate + L-Glutamate (R01090, EC 2.6.1.42). Catalysed by branched-chain amino acid aminotransferase: QN062_02280.
- alpha-D-Glucose <=> beta-D-Glucose (R01602, EC 5.1.3.3). Catalysed by aldose 1-epimerase: QN062_00940.
- beta-D-Glucose <=> beta-D-Glucose 6-phosphate. ATP + beta-D-Glucose <=> ADP + beta-D-Glucose 6-phosphate (R01600, EC 2.7.1.2). Catalysed by glucokinase: QN062_00780, QN062_05050, QN062_09505.
- beta-D-Glucose <=> beta-D-Glucose 6-phosphate. Polyphosphate + beta-D-Glucose <=> Polyphosphate + beta-D-Glucose 6-phosphate (R02187, EC 2.7.1.63). Catalysed by polyphosphate glucokinase: QN062_02870.
- alpha-D-Glucose <=> alpha-D-Glucose 6-phosphate. ATP + alpha-D-Glucose <=> ADP + alpha-D-Glucose 6-phosphate (R01786, EC 2.7.1.2). Catalysed by glucokinase: QN062_00780, QN062_05050, QN062_09505.
- alpha-D-Glucose <=> alpha-D-Glucose 6-phosphate. Polyphosphate + alpha-D-Glucose <=> Polyphosphate + alpha-D-Glucose 6-phosphate (R02189, EC 2.7.1.63). Catalysed by polyphosphate glucokinase: QN062_02870.
- N-Acetylornithine <=> N-Acetyl-L-glutamate 5-semialdehyde. N-Acetylornithine + 2-Oxoglutarate <=> N-Acetyl-L-glutamate 5-semialdehyde + L-Glutamate (R02283, EC 2.6.1.11). Catalysed by acetylornithine/N-succinyldiaminopimelate aminotransferase: QN062_02715.
- Prunasin <=> Mandelonitrile. Prunasin + H2O <=> Mandelonitrile + D-Glucose (R02558, EC 3.2.1.21). Catalysed by beta-glucosidase: bglX, QN062_06295, QN062_08550, QN062_08755; beta-glucosidase: QN062_00700, QN062_06290, QN062_08825.
- (R,R)-Butane-2,3-diol <=> (R)-Acetoin. (R,R)-Butane-2,3-diol + NAD+ <=> (R)-Acetoin + NADH + H+ (R02946, EC 1.1.1.4). Catalysed by (R,R)-butanediol dehydrogenase / meso-butanediol dehydrogenase / diacetyl reductase: QN062_05360; meso-butanediol dehydrogenase / (S,S)-butanediol dehydrogenase / diacetyl reductase: QN062_09145.
- Prunasin <=> Amygdalin. Prunasin + D-Glucose <=> Amygdalin + H2O (R02985, EC 3.2.1.21). Catalysed by beta-glucosidase: bglX, QN062_06295, QN062_08550, QN062_08755; beta-glucosidase: QN062_00700, QN062_06290, QN062_08825.
- (S,S)-Butane-2,3-diol <=> (S)-Acetoin. (S,S)-Butane-2,3-diol + NAD+ <=> (S)-Acetoin + NADH + H+ (R03707, EC 1.1.1.76). Catalysed by meso-butanediol dehydrogenase / (S,S)-butanediol dehydrogenase / diacetyl reductase: QN062_09145; meso-butanediol dehydrogenase / (S,S)-butanediol dehydrogenase / diacetyl reductase: QN062_00680.
- 5-Phosphoribosylamine <=> 5'-Phosphoribosylglycinamide. ATP + 5-Phosphoribosylamine + Glycine <=> ADP + Orthophosphate + 5'-Phosphoribosylglycinamide (R04144, EC 6.3.4.13). Catalysed by phosphoribosylamine---glycine ligase: purD (QN062_09785).
- 2-(Formamido)-N1-(5'-phosphoribosyl)acetamidine <=> Aminoimidazole ribotide. ATP + 2-(Formamido)-N1-(5'-phosphoribosyl)acetamidine <=> ADP + Orthophosphate + Aminoimidazole ribotide (R04208, EC 6.3.3.1). Catalysed by phosphoribosylformylglycinamidine cyclo-ligase: purM (QN062_09790).
- Aminoimidazole ribotide <=> 5-Carboxyamino-1-(5-phospho-D-ribosyl)imidazole. ATP + Aminoimidazole ribotide + HCO3- <=> ADP + Orthophosphate + 5-Carboxyamino-1-(5-phospho-D-ribosyl)imidazole (R07404, EC 6.3.4.18). Catalysed by 5-(carboxyamino)imidazole ribonucleotide synthase: purK (QN062_09750).
- 5-Carboxyamino-1-(5-phospho-D-ribosyl)imidazole <=> 1-(5-Phospho-D-ribosyl)-5-amino-4-imidazolecarboxylate (R07405, EC 5.4.99.18). Catalysed by 5-(carboxyamino)imidazole ribonucleotide mutase: purE (QN062_09745).
- 1-(5-Phospho-D-ribosyl)-5-amino-4-imidazolecarboxylate <=> 1-(5'-Phosphoribosyl)-5-amino-4-(N-succinocarboxamide)-imidazole. ATP + 1-(5-Phospho-D-ribosyl)-5-amino-4-imidazolecarboxylate + L-Aspartate <=> ADP + Orthophosphate + 1-(5'-Phosphoribosyl)-5-amino-4-(N-succinocarboxamide)-imidazole (R04591, EC 6.3.2.6). Catalysed by phosphoribosylaminoimidazole-succinocarboxamide synthase: QN062_00010.
- 1-(5'-Phosphoribosyl)-5-amino-4-(N-succinocarboxamide)-imidazole <=> 1-(5'-Phosphoribosyl)-5-amino-4-imidazolecarboxamide. 1-(5'-Phosphoribosyl)-5-amino-4-(N-succinocarboxamide)-imidazole <=> Fumarate + 1-(5'-Phosphoribosyl)-5-amino-4-imidazolecarboxamide (R04559, EC 4.3.2.2). Catalysed by adenylosuccinate lyase: purB (QN062_03025).
- 1-(5'-Phosphoribosyl)-5-amino-4-imidazolecarboxamide <=> 1-(5'-Phosphoribosyl)-5-formamido-4-imidazolecarboxamide. 10-Formyltetrahydrofolate + 1-(5'-Phosphoribosyl)-5-amino-4-imidazolecarboxamide <=> Tetrahydrofolate + 1-(5'-Phosphoribosyl)-5-formamido-4-imidazolecarboxamide (R04560, EC 2.1.2.3). Catalysed by phosphoribosylaminoimidazolecarboxamide formyltransferase / IMP cyclohydrolase: purH.
- 5'-Phosphoribosylglycinamide <=> 5'-Phosphoribosyl-N-formylglycinamide. Formate + ATP + 5'-Phosphoribosylglycinamide <=> ADP + Orthophosphate + 5'-Phosphoribosyl-N-formylglycinamide (R06974, EC 6.3.1.21). Catalysed by phosphoribosylglycinamide formyltransferase 2: purT (QN062_00015).
- meso-2,3-Butanediol <=> (S)-Acetoin. meso-2,3-Butanediol + NAD+ <=> (S)-Acetoin + NADH + H+ (R10504, EC 1.1.1.-). Catalysed by (R,R)-butanediol dehydrogenase / meso-butanediol dehydrogenase / diacetyl reductase: QN062_05360.
- meso-2,3-Butanediol <=> (R)-Acetoin. meso-2,3-Butanediol + NAD+ <=> (R)-Acetoin + NADH + H+ (R10505, EC 1.1.1.-). Catalysed by meso-butanediol dehydrogenase / (S,S)-butanediol dehydrogenase / diacetyl reductase: QN062_09145; meso-butanediol dehydrogenase / (S,S)-butanediol dehydrogenase / diacetyl reductase: QN062_00680.
- Very-long-chain acyl-CoA <=> Very-long-chain alpha-carboxyacyl-CoA. ATP + Very-long-chain acyl-CoA + HCO3- <=> ADP + Orthophosphate + Very-long-chain alpha-carboxyacyl-CoA (R13256, EC 6.4.1.-). Catalysed by acetyl-CoA/propionyl-CoA/long-chain acyl-CoA carboxylase, biotin carboxylase, biotin carboxyl carrier protein: QN062_04230.
- UDP-glucose <=> D-Glucose 1-phosphate. UTP + D-Glucose 1-phosphate <=> Diphosphate + UDP-glucose (R00289, EC 2.7.7.9). Catalysed by UTP--glucose-1-phosphate uridylyltransferase: QN062_01615.
- D-Fructose <=> D-Fructose 6-phosphate. ATP + D-Fructose <=> ADP + D-Fructose 6-phosphate (R00760, EC 2.7.1.4). Catalysed by fructokinase: QN062_00880.
- Sucrose <=> D-Fructose. Sucrose + H2O <=> D-Fructose + D-Glucose (R00801, EC 3.2.1.20, 3.2.1.26). Catalysed by alpha-glucosidase: QN062_01950, QN062_05760, QN062_06770; beta-fructofuranosidase: QN062_03230, QN062_09295.
- UDP-glucose <=> alpha,alpha'-Trehalose 6-phosphate. UDP-glucose + alpha-D-Glucose 6-phosphate <=> UDP + alpha,alpha'-Trehalose 6-phosphate (R02737, EC 2.4.1.15). Catalysed by trehalose 6-phosphate synthase/phosphatase: otsB (QN062_05865).
- alpha,alpha'-Trehalose 6-phosphate <=> alpha,alpha-Trehalose. alpha,alpha'-Trehalose 6-phosphate + H2O <=> alpha,alpha-Trehalose + Orthophosphate (R02778, EC 3.1.3.12). Catalysed by trehalose 6-phosphate synthase/phosphatase: otsB.
- Enzyme N6-(dihydrolipoyl)lysine + NAD+ <=> Enzyme N6-(lipoyl)lysine + NADH + H+ (R07618, EC 1.8.1.4). Catalysed by dihydrolipoyl dehydrogenase: lpdA.

## Modules complete in this genome
- Valine/isoleucine biosynthesis, pyruvate => valine / 2-oxobutanoate => isoleucine (M00019)
- C10-C20 isoprenoid biosynthesis, bacteria (M00364)
- C10-C20 isoprenoid biosynthesis, archaea (M00365)
- Histidine biosynthesis, PRPP => histidine (M00026)
- Threonine biosynthesis, aspartate => homoserine => threonine (M00018)
- Leucine biosynthesis, 2-oxoisovalerate => 2-oxoisocaproate (M00432)
- dTDP-L-Rha biosynthesis, Glc-1P => dTDP-L-Rha (M00793)
